Phenylpropanoid biosynthesis in Escherichia coli LCT EC106
Subsystem of AGORA2 Escherichia coli LCT EC106, a genome-scale metabolic model of Escherichia coli LCT EC106, version 2.01. It holds 4 reactions and 2 genes.

- Coniferaldehyde + Water + Nicotinamide adenine dinucleotide phosphate <-> Ferulate + 2 proton + Nicotinamide adenine dinucleotide phosphate - reduced in the cytosol. Coniferyl aldehyde:NADP oxidoreductase, encoded by UW5_RS0107140 or WP_000173201.1.
- Coniferaldehyde + Water + Nicotinamide adenine dinucleotide <-> Ferulate + 2 proton + Nicotinamide adenine dinucleotide - reduced in the cytosol. Coniferyl aldehyde:NAD oxidoreductase, encoded by WP_000173201.1 or UW5_RS0107140.
- Water + Nicotinamide adenine dinucleotide phosphate + Sinapaldehyde <-> 2 proton + Nicotinamide adenine dinucleotide phosphate - reduced + Sinapate in the cytosol. sinapoyl aldehyde:NADP oxidoreductase, encoded by UW5_RS0107140 or WP_000173201.1.
- Water + Nicotinamide adenine dinucleotide + Sinapaldehyde <-> 2 proton + Nicotinamide adenine dinucleotide - reduced + Sinapate in the cytosol. sinapoyl aldehyde:NAD oxidoreductase, encoded by WP_000173201.1 or UW5_RS0107140.

Genes: UW5_RS0107140, WP_000173201.1